One subsystem of SRR9275342.asm1 (Gibbons-Lab/2021_microbiome_course_data), a genome-scale metabolic model of an organism or community that the file does not name: 92 reactions and 67 genes.
The model file names no subsystems; reactions are grouped by the subsystem or pathway that their identifiers have in BiGG, VMH, KEGG or MetaCyc, so a group may be only a fragment of its pathway.

reaction | equation | compartment | EC | gene rule | PMID
4-amino-4-deoxychorismate synthase | Chorismate + L-Glutamine → 4-amino-4-deoxychorismate + L-Glutamate | cytosol | 2.6.1.85 | k141_30_46 or k141_30_815 or (k141_30_46 and k141_30_815) | -
4-aminobenzoate synthase | 4-amino-4-deoxychorismate → 4-Aminobenzoate + H+ + Pyruvate | cytosol | 4.1.3.38 | k141_30_46 or k141_30_726 or k141_30_80 | -
Dihydropteroate synthase | 4-Aminobenzoate + 6-hydroxymethyl-dihydropterin pyrophosphate → Dihydropteroate + Diphosphate | cytosol | 2.5.1.15 | k141_30_413 | -
Dihydrofolate synthase | ATP + Dihydropteroate + L-Glutamate → ADP + 7,8-Dihydrofolate + H+ + Phosphate | cytosol | 6.3.2.12, 6.3.2.17 | k141_26_8 | -
Dihydrofolate reductase | 7,8-Dihydrofolate + H+ + Nicotinamide adenine dinucleotide phosphate - reduced ⇌ Nicotinamide adenine dinucleotide phosphate + 5,6,7,8-Tetrahydrofolate | cytosol | 1.5.1.3 | k141_30_391 or k141_30_392 or k141_30_413 | -
1-deoxy-D-xylulose 5-phosphate synthase | Glyceraldehyde 3-phosphate + H+ + Pyruvate → CO2 + 1-deoxy-D-xylulose 5-phosphate | cytosol | 2.2.1.7 | k141_30_519 | -
1-deoxy-D-xylulose reductoisomerase | 1-deoxy-D-xylulose 5-phosphate + H+ + Nicotinamide adenine dinucleotide phosphate - reduced → 2-C-methyl-D-erythritol 4-phosphate + Nicotinamide adenine dinucleotide phosphate | cytosol | 1.1.1.267 | k141_26_114 | -
2-C-methyl-D-erythritol 4-phosphate cytidylyltransferase | 2-C-methyl-D-erythritol 4-phosphate + CTP + H+ → 4-(cytidine 5'-diphospho)-2-C-methyl-D-erythritol + Diphosphate | cytosol | 2.7.7.60 | k141_30_273 | -
4-(cytidine 5'-diphospho)-2-C-methyl-D-erythritol kinase | 4-(cytidine 5'-diphospho)-2-C-methyl-D-erythritol + ATP → 2-phospho-4-(cytidine 5'-diphospho)-2-C-methyl-D-erythritol + ADP + H+ | cytosol | 2.7.1.148 | k141_30_6 | -
2-C-methyl-D-erythritol 2,4-cyclodiphosphate synthase | 2-phospho-4-(cytidine 5'-diphospho)-2-C-methyl-D-erythritol → 2-C-methyl-D-erythritol 2,4-cyclodiphosphate + CMP | cytosol | 4.6.1.12 | k141_30_691 | -
2C-methyl-D-erythritol 2,4 cyclodiphosphate dehydratase | 2-C-methyl-D-erythritol 2,4-cyclodiphosphate + Nicotinamide adenine dinucleotide - reduced → 1-hydroxy-2-methyl-2-(E)-butenyl 4-diphosphate + H2O + Nicotinamide adenine dinucleotide | cytosol | - | k141_26_113 | -
1-hydroxy-2-methyl-2-(E)-butenyl 4-diphosphate reductase (dmpp) | 1-hydroxy-2-methyl-2-(E)-butenyl 4-diphosphate + H+ + Nicotinamide adenine dinucleotide - reduced → Dimethylallyl diphosphate + H2O + Nicotinamide adenine dinucleotide | cytosol | 1.17.1.2 | k141_26_1 or k141_30_696 | -
Dimethylallyltranstransferase | Dimethylallyl diphosphate + Isopentenyl diphosphate → Geranyl diphosphate + Diphosphate | cytosol | 2.5.1.1 | k141_21_66 | -
Geranyltranstransferase | Geranyl diphosphate + Isopentenyl diphosphate → Farnesyl diphosphate + Diphosphate | cytosol | 2.5.1.10 | k141_21_66 or k141_26_110 | -
Octaprenyl pyrophosphate synthase | Farnesyl diphosphate + 5 Isopentenyl diphosphate → All-trans-Octaprenyl diphosphate + 5 Diphosphate | cytosol | 2.5.1.90 | k141_21_66 | -
1,4-dihydroxy-2-naphthoate octaprenyltransferase | 1,4-Dihydroxy-2-naphthoate + All-trans-Octaprenyl diphosphate → 2-Demethylmenaquinone 8 + CO2 + H+ + Diphosphate | cytosol | - | k141_30_380 | -
S-adenosylmethione:2-demethylmenaquinone methyltransferase | 2-Demethylmenaquinone 8 + S-Adenosyl-L-methionine → S-Adenosyl-L-homocysteine + H+ + Menaquinone 8 | cytosol | - | - | -
1,4-dihydroxy-2-naphthoate octaprenyltransferase | 1,4-Dihydroxy-2-naphthoate + H+ + All-trans-Octaprenyl diphosphate → 2-Demethylmenaquinol 8 + CO2 + Diphosphate | cytosol | 2.5.1.74 | k141_30_380 | -
Hydroxybenzoate octaprenyltransferase | 4-Hydroxybenzoate + All-trans-Octaprenyl diphosphate → 3-Octaprenyl-4-hydroxybenzoate + Diphosphate | cytosol | 2.5.1.39 | - | -
Octaprenyl-hydroxybenzoate decarboxylase | 3-Octaprenyl-4-hydroxybenzoate + H+ → 2-Octaprenylphenol + CO2 | cytosol | 4.1.1.98 | - | -
2-Octaprenylphenol hydroxylase | 2-Octaprenylphenol + 0.5 O2 → 2-Octaprenyl-6-hydroxyphenol | cytosol | - | k141_30_128 | -
Undecaprenyl diphosphate synthase | Farnesyl diphosphate + 8 Isopentenyl diphosphate + H+ → 8 Diphosphate + Undecaprenyl diphosphate | cytosol | 2.5.1.31 | k141_26_110 or (k141_21_66 and k141_26_110) | -
1-hydroxy-2-methyl-2-(E)-butenyl 4-diphosphate reductase (ipdp) | 1-hydroxy-2-methyl-2-(E)-butenyl 4-diphosphate + H+ + Nicotinamide adenine dinucleotide - reduced → H2O + Isopentenyl diphosphate + Nicotinamide adenine dinucleotide | cytosol | 1.17.1.2 | k141_26_1 or k141_30_696 | -
Thiazole phosphate synthesis | ATP + L-Cysteine + 1-deoxy-D-xylulose 5-phosphate + L-Tyrosine → 4-Hydroxy-benzyl alcohol + 4-Methyl-5-(2-phosphoethyl)-thiazole + L-Alanine + AMP + CO2 + H2O + H+ + Diphosphate | cytosol | - | k141_30_737 or k141_30_95 or k141_30_96 or (k141_30_737 and k141_30_95) or (k141_30_737 and k141_30_96) | -
Thiamine-phosphate diphosphorylase | 2-Methyl-4-amino-5-hydroxymethylpyrimidine diphosphate + 4-Methyl-5-(2-phosphoethyl)-thiazole + H+ → Diphosphate + Thiamin monophosphate | cytosol | 2.5.1.3 | k141_26_90 | -
Alanine transaminase | L-Alanine + Pyridoxal 5'-phosphate → Pyridoxamine 5'-phosphate + Pyruvate | cytosol | - | k141_12_131 | -
Hypothetical enyme | H2O + Pyridoxamine 5'-phosphate → Phosphate + Pyridoxamine | cytosol | 3.1.3.74 | - | -
Pyridoxamine kinase | ATP + Pyridoxamine → ADP + H+ + Pyridoxamine 5'-phosphate | cytosol | 2.7.1.35 | k141_30_604 | -
Glutamyl-tRNA synthetase | ATP + L-Glutamate + TRNA (Glu) → AMP + L-Glutamyl-tRNA(Glu) + Diphosphate | cytosol | 6.1.1.17, 6.1.1.24 | k141_30_180 | -
Glutamyl-tRNA reductase | L-Glutamyl-tRNA(Glu) + H+ + Nicotinamide adenine dinucleotide phosphate - reduced → L-Glutamate 1-semialdehyde + Nicotinamide adenine dinucleotide phosphate + TRNA (Glu) | cytosol | 1.2.1.70 | - | -
GSEALD | L-Glutamate 1-semialdehyde + H2O + Nicotinamide adenine dinucleotide phosphate → L-Glutamate + 2 H+ + Nicotinamide adenine dinucleotide phosphate - reduced | cytosol | - | - | -
Pyridoxal 5-phosphate synthase | Glyceraldehyde 3-phosphate + L-Glutamine + D-Ribulose 5-phosphate ⇌ L-Glutamate + 3 H2O + H+ + Phosphate + Pyridoxal 5'-phosphate | cytosol | 4.3.3.6 | k141_33_145 or (k141_33_145 and k141_33_146) | -
D-alanine transaminase | D-Alanine + Pyridoxal 5'-phosphate → Pyridoxamine 5'-phosphate + Pyruvate | cytosol | - | k141_12_131 | -
5-amino-6-(5-phosphoribosylamino)uracil reductase | 5-Amino-6-(5'-phosphoribosylamino)uracil + H+ + Nicotinamide adenine dinucleotide phosphate - reduced → 5-Amino-6-(5'-phosphoribitylamino)uracil + Nicotinamide adenine dinucleotide phosphate | cytosol | 1.1.1.193 | k141_30_420 | -
Pyrimidine phosphatase | 5-Amino-6-(5'-phosphoribitylamino)uracil + H2O → 4-(1-D-Ribitylamino)-5-aminouracil + Phosphate | cytosol | 3.1.3.-, 3.1.3.104 | k141_11_7 | -
Riboflavin synthase | 4-(1-D-Ribitylamino)-5-aminouracil + 3,4-dihydroxy-2-butanone 4-phosphate → 6,7-Dimethyl-8-(1-D-ribityl)lumazine + 2 H2O + Phosphate | cytosol | 2.5.1.78, 2.5.1.9 | - | -
Riboflavin synthase | 2 6,7-Dimethyl-8-(1-D-ribityl)lumazine → 4-(1-D-Ribitylamino)-5-aminouracil + Riboflavin C17H20N4O6 | cytosol | 2.5.1.9 | - | -
Riboflavin kinase | ATP + Riboflavin C17H20N4O6 → ADP + FMN C17H19N4O9P + H+ | cytosol | 2.7.1.26 | k141_30_360 | -
FMN adenylyltransferase | ATP + FMN C17H19N4O9P + H+ → Flavin adenine dinucleotide oxidized + Diphosphate | cytosol | 2.7.7.2 | k141_30_360 | -
FMN reductase | FMN C17H19N4O9P + H+ + Nicotinamide adenine dinucleotide - reduced → Reduced FMN + Nicotinamide adenine dinucleotide | cytosol | 1.5.1.-, 1.5.1.36, 1.5.1.39, 1.5.1.41, 1.5.1.42 | k141_5_26 | -
Aspartate 1-decarboxylase | L-Aspartate + H+ → Beta-Alanine + CO2 | cytosol | 4.1.1.11, 4.1.1.15 | k141_5_69 | -
Pantothenate synthase | Beta-Alanine + ATP + (R)-Pantoate → AMP + H+ + (R)-Pantothenate + Diphosphate | cytosol | 6.3.2.1 | k141_30_841 | -
Pantothenate kinase | ATP + (R)-Pantothenate → D-4'-Phosphopantothenate + ADP + H+ | cytosol | 2.7.1.33 | k141_30_486 | -
Phosphopantothenate-cysteine ligase | D-4'-Phosphopantothenate + CTP + L-Cysteine → N-((R)-4-Phosphopantothenoyl)-L-cysteine + CMP + H+ + Diphosphate | cytosol | 6.3.2.5 | k141_30_487 | -
Phosphopantothenoylcysteine decarboxylase | N-((R)-4-Phosphopantothenoyl)-L-cysteine + H+ → CO2 + Pantetheine 4'-phosphate | cytosol | 4.1.1.36 | k141_30_487 | -
Pantetheine-phosphate adenylyltransferase | ATP + H+ + Pantetheine 4'-phosphate → Dephospho-CoA + Diphosphate | cytosol | 2.7.7.3 | k141_30_230 | -
Dephospho-CoA kinase | ATP + Dephospho-CoA → ADP + Coenzyme A + H+ | cytosol | 2.7.1.24 | k141_30_697 | -
3,4-Dihydroxy-2-butanone-4-phosphate synthase | D-Ribulose 5-phosphate → 3,4-dihydroxy-2-butanone 4-phosphate + Formate | cytosol | 4.1.99.12 | - | -
Erythrose 4-phosphate dehydrogenase | D-Erythrose 4-phosphate + H2O + Nicotinamide adenine dinucleotide ⇌ 4-Phospho-D-erythronate + 2 H+ + Nicotinamide adenine dinucleotide - reduced | cytosol | 1.2.1.72 | k141_21_2 | -
Erythronate 4-phosphate (4per) dehydrogenase | 4-Phospho-D-erythronate + Nicotinamide adenine dinucleotide ⇌ H+ + Nicotinamide adenine dinucleotide - reduced + 2-Oxo-3-hydroxy-4-phosphobutanoate | cytosol | 1.1.1.290 | k141_26_31 or k141_30_311 | -
R01195 | Reduced ferredoxin + H+ + Nicotinamide adenine dinucleotide phosphate → Oxidized ferredoxin + Nicotinamide adenine dinucleotide phosphate - reduced | cytosol | - | k141_30_66 | -
GDP diphosphokinase | ATP + GDP → AMP + H+ + Guanosine 3',5'-bis(diphosphate) | cytosol | 2.7.6.5 | k141_21_49 or k141_21_77 | -
Guanosine-3',5'-bis(diphosphate) 3'-diphosphatase | H2O + Guanosine 3',5'-bis(diphosphate) → GDP + Diphosphate | cytosol | 3.1.7.2 | k141_21_49 or k141_21_77 | -
Glutathione oxidoreductase | Oxidized glutathione + H+ + Nicotinamide adenine dinucleotide phosphate - reduced ⇌ 2 Reduced glutathione + Nicotinamide adenine dinucleotide phosphate | cytosol | 1.8.1.7 | - | -
Glutathione hydralase (periplasmic) | Reduced glutathione + H2O → Cys Gly + L-Glutamate | periplasm | 3.4.19.13 | - | -
GTP cyclohydrolase I | GTP + H2O → 2-Amino-4-hydroxy-6-(erythro-1,2,3-trihydroxypropyl)dihydropteridine triphosphate + Formate + H+ | cytosol | 3.5.4.16 | k141_30_412 | -
Dihydroneopterin triphosphate pyrophosphatase | 2-Amino-4-hydroxy-6-(erythro-1,2,3-trihydroxypropyl)dihydropteridine triphosphate + H2O → Dihydroneopterin monophosphate + H+ + Diphosphate | cytosol | 3.6.1.67 | k141_13_13 or k141_28_28 or k141_30_495 or k141_5_59 | -
Dihydroneopterin monophosphate dephosphorylase | Dihydroneopterin monophosphate + H2O → Dihydroneopterin + Phosphate | cytosol | 3.6.1.- | k141_13_13 or k141_30_495 or k141_5_59 or k141_7_30 | -
Dihydroneopterin aldolase reversible | Dihydroneopterin ⇌ 6-hydroxymethyl dihydropterin + Glycolaldehyde | cytosol | 4.1.2.25 | k141_30_414 | -
6-hydroxymethyl-dihydropterin pyrophosphokinase | 6-hydroxymethyl dihydropterin + ATP → 6-hydroxymethyl-dihydropterin pyrophosphate + AMP + H+ | cytosol | 2.7.6.3 | k141_30_414 | -
GTP diphosphokinase | ATP + GTP → AMP + Guanosine 3'-diphosphate 5'-triphosphate + H+ | cytosol | 2.7.6.5 | k141_21_49 or k141_21_77 | -
Guanosine 3'-diphosphate 5'-triphosphate 3'-diphosphatase | Guanosine 3'-diphosphate 5'-triphosphate + H2O → GTP + Diphosphate | cytosol | 3.1.7.2 | k141_21_77 | -
Guanosine-5'-triphosphate,3'-diphosphate diphosphatase | Guanosine 3'-diphosphate 5'-triphosphate + H2O → H+ + Phosphate + Guanosine 3',5'-bis(diphosphate) | cytosol | 3.6.1.11, 3.6.1.40 | k141_30_670 | -
Hydroxyethylthiazole kinase | 4-Methyl-5-(2-hydroxyethyl)-thiazole + ATP → 4-Methyl-5-(2-phosphoethyl)-thiazole + ADP + H+ | cytosol | 2.7.1.50 | k141_26_88 | -
Hydroxymethylpyrimidine kinase (ATP) | 4-Amino-5-hydroxymethyl-2-methylpyrimidine + ATP → 4-Amino-2-methyl-5-phosphomethylpyrimidine + ADP + H+ | cytosol | 2.7.1.49 | k141_26_90 | -
Phosphomethylpyrimidine kinase | 4-Amino-2-methyl-5-phosphomethylpyrimidine + ATP → 2-Methyl-4-amino-5-hydroxymethylpyrimidine diphosphate + ADP | cytosol | 2.7.4.7 | k141_26_90 or k141_30_604 | -
Lipoyl-adenylate protein ligase | Lipoyl-AMP → AMP + Lipoate (protein bound) | cytosol | - | k141_5_23 | -
L threonine kinase | ATP + L-Threonine → ADP + H+ + L-Threonine O-3-phosphate | cytosol | 2.7.1.177 | k141_30_47 | -
NAD diphosphatase | H2O + Nicotinamide adenine dinucleotide → AMP + 2 H+ + NMN | cytosol | 3.6.1.22, 3.6.1.9 | k141_12_178 or k141_5_16 | -
Nicotinamide-nucleotide adenylyltransferase | ATP + H+ + NMN → Nicotinamide adenine dinucleotide + Diphosphate | cytosol | 2.7.7.1, 2.7.7.18 | k141_12_128 | -
NAD kinase | ATP + Nicotinamide adenine dinucleotide → ADP + H+ + Nicotinamide adenine dinucleotide phosphate | cytosol | 2.7.1.23 | k141_12_137 | -
NAD nucleosidase | H2O + Nicotinamide adenine dinucleotide → ADPribose + H+ + Nicotinamide | cytosol | 3.2.2.5, 3.2.2.6, 3.5.1.- | - | -
Nicotinamidase | H2O + Nicotinamide → Nicotinate + Ammonium | cytosol | 3.5.1.19 | k141_12_74 | -
Nicotinic acid mononucleotide pyrophosphorylase | ATP + H2O + Nicotinate + 5-Phospho-alpha-D-ribose 1-diphosphate → ADP + Nicotinate D-ribonucleotide + Phosphate + Diphosphate | cytosol | 6.3.4.21 | k141_30_232 | -
NAD synthase (nh3) | ATP + Deamino-NAD+ + Ammonium → AMP + H+ + Nicotinamide adenine dinucleotide + Diphosphate | cytosol | 6.3.1.5, 6.3.5.1 | k141_11_9 | -
Naphthoate synthase | O-Succinylbenzoyl-CoA → Coenzyme A + 1,4-Dihydroxy-2-naphthoate | cytosol | 4.1.3.36 | - | -
PDBL_3 | Dihydroxyacetone phosphate + L-Glutamine + D-Ribulose 5-phosphate → L-Glutamate + 3 H2O + H+ + Phosphate + Pyridoxal 5'-phosphate | cytosol | - | k141_33_145 and k141_33_146 | -
PDBL_4 | Dihydroxyacetone phosphate + L-Glutamine + Alpha-D-Ribose 5-phosphate → L-Glutamate + 3 H2O + H+ + Phosphate + Pyridoxal 5'-phosphate | cytosol | - | k141_33_145 and k141_33_146 | -
2-succinyl-5-enolpyruvyl-6-hydroxy-3-cyclohexene-1-carboxylate synthase | 2-Oxoglutarate + H+ + Isochorismate → 2-succinyl-5-enolpyruvyl-6-hydroxy-3-cyclohexene-1-carboxylate + CO2 | cytosol | 2.2.1.9 | k141_24_7 | -
2-succinyl-6-hydroxy-2,4-cyclohexadiene 1-carboxylate synthase | 2-succinyl-5-enolpyruvyl-6-hydroxy-3-cyclohexene-1-carboxylate → 2-Succinyl-6-hydroxy-2,4-cyclohexadiene-1-carboxylate + Pyruvate | cytosol | 4.2.99.20 | k141_24_7 | -
Thiamin pyrophosphatase | H2O + Thiamine diphosphate → H+ + Phosphate + Thiamin monophosphate | cytosol | 3.6.1.-, 3.6.1.15 | k141_30_234 | -
Tyrosine lyase | S-Adenosyl-L-methionine + Nicotinamide adenine dinucleotide phosphate - reduced + L-Tyrosine → P-Cresol + 5'-Deoxyadenosine + Dehydroglycine + H+ + L-Methionine + Nicotinamide adenine dinucleotide phosphate | cytosol | 4.1.99.19 | k141_30_95 | -
5'-deoxyadenosine nuclosidase | 5'-Deoxyadenosine + H2O → 5'-deoxyribose + Adenine | cytosol | - | - | -
4-amino-2-methyl-5-phosphomethylpyrimidine synthetase | 5-amino-1-(5-phospho-D-ribosyl)imidazole + H2O + Nicotinamide adenine dinucleotide → 4-Amino-2-methyl-5-phosphomethylpyrimidine + 2 Formate + 3 H+ + Nicotinamide adenine dinucleotide - reduced | cytosol | - | - | -
3-methyl-2-oxobutanoate hydroxymethyltransferase | 3-Methyl-2-oxobutanoate + H2O + 5,10-Methylenetetrahydrofolate → 2-Dehydropantoate + 5,6,7,8-Tetrahydrofolate | cytosol | 2.1.2.11 | - | -
2-dehydropantoate 2-reductase | 2-Dehydropantoate + H+ + Nicotinamide adenine dinucleotide phosphate - reduced → Nicotinamide adenine dinucleotide phosphate + (R)-Pantoate | cytosol | 1.1.1.169 | k141_30_88 | -
Quinolinate synthase | Dihydroxyacetone phosphate + Iminoaspartate → 2 H2O + Phosphate + Quinolinate | cytosol | 2.5.1.72 | - | -
Nicotinate-nucleotide diphosphorylase (carboxylating) | 2 H+ + 5-Phospho-alpha-D-ribose 1-diphosphate + Quinolinate → CO2 + Nicotinate D-ribonucleotide + Diphosphate | cytosol | 2.4.2.19 | - | -
4-Hydroxy-L-threonine kinase | 4-Hydroxy-L-threonine + ATP → ADP + H+ + O-Phospho-4-hydroxy-L-threonine | cytosol | 2.7.1 | - | -
4-Hydroxy-L-threonine synthase | H2O + O-Phospho-4-hydroxy-L-threonine → 4-Hydroxy-L-threonine + Phosphate | cytosol | 4.2.3.1 | k141_12_132 | -
Pyridoxine 5-phosphate phosphatase | H2O + Pyridoxine 5'-phosphate → Phosphate + Pyridoxine | cytosol | 3.1.3.74 | - | -
Pyridoxine kinase | ATP + Pyridoxine → ADP + H+ + Pyridoxine 5'-phosphate | cytosol | 2.7.1.35 | k141_30_604 | -

Subsystem: Cofactor and Prosthetic Group Biosynthesis